One subsystem of Bacteroides pectinophilus ATCC 43243 (cgj-tang/MAMBO_MCMC_run), a genome-scale metabolic model of [Bacteroides] pectinophilus ATCC 43243: 4 reactions and 12 genes.
The model file names no subsystems; reactions are grouped by the subsystem or pathway that their identifiers have in BiGG, VMH, KEGG or MetaCyc, so a group may be only a fragment of its pathway.

1. glutamine synthetase, EC 6.3.1.2
   ATP + L-glutamate(1-) + Ammonium → ADP + L-glutamine + H+ + phosphate  (cytosol)
   Genes: 483218.5.peg.1651 or 483218.5.peg.2694

2. L-Glutamate:NADP+ oxidoreductase (transaminating), EC 1.4.1.13
   2 L-glutamate(1-) + NADP+ ⇌ 2-Oxoglutarate + L-glutamine + H+ + NADPH  (cytosol)
   Genes: (0000000.0.peg.1577 and 0000000.0.peg.1676 and 0000000.0.peg.1677 and 0000000.0.peg.1950) or (0000000.0.peg.1577 and 0000000.0.peg.1950) or (0000000.0.peg.1676 and 0000000.0.peg.1677) or (0000000.0.peg.1676 and 0000000.0.peg.2596) or (0000000.0.peg.1950 and 0000000.0.peg.2596)

3. glutamate dehydrogenase (NADP), EC 1.4.1.4
   L-glutamate(1-) + H2O + NADP+ ⇌ 2-Oxoglutarate + H+ + NADPH + Ammonium  (cytosol)
   Genes: 483218.5.peg.788

4. glutamate synthase (NADPH), EC 1.4.1.13
   2-Oxoglutarate + L-glutamine + H+ + NADPH → 2 L-glutamate(1-) + NADP+  (cytosol)
   Genes: 483218.5.peg.1676 and (483218.5.peg.1577 or 483218.5.peg.1677 or 483218.5.peg.1950)

Genes: 483218.5.peg.1651, 483218.5.peg.2694, 483218.5.peg.788, 0000000.0.peg.1577, 0000000.0.peg.1676, 0000000.0.peg.1677, 0000000.0.peg.1950, 0000000.0.peg.2596, 483218.5.peg.1676, 483218.5.peg.1577, 483218.5.peg.1677, 483218.5.peg.1950

Subsystem: Glutamate metabolism